A KEGG organism pathway
Organism: Rhodococcus sp. WMMA185 (Prokaryotes > Bacteria > Actinomycetota > Rhodococcus)
Genes are placed on KEGG's reference pathway by orthology. The organism may not use every step.

Reaction sequence 1:
1. IMP => Xanthosine 5'-phosphate. IMP + NAD+ + H2O <=> Xanthosine 5'-phosphate + NADH + H+ (R01130, EC 1.1.1.205). Catalysed by IMP dehydrogenase: BFN03_03790, BFN03_03795.
2. Xanthosine 5'-phosphate => GMP. ATP + Xanthosine 5'-phosphate + Ammonia <=> AMP + Diphosphate + GMP (R01230, EC 6.3.5.2). Catalysed by GMP synthase (glutamine-hydrolysing): BFN03_03835. Alternatively: ATP + Xanthosine 5'-phosphate + L-Glutamine + H2O <=> AMP + Diphosphate + GMP + L-Glutamate (R01231, EC 6.3.5.2). Catalysed by GMP synthase (glutamine-hydrolysing): BFN03_03835.
3. GMP <=> GDP. ATP + GMP <=> ADP + GDP (R00332, EC 2.7.4.8). Catalysed by guanylate kinase: BFN03_07340.
4. GDP <=> GTP. ATP + GDP <=> ADP + GTP (R00330, EC 2.7.4.6). Catalysed by nucleoside-diphosphate kinase: BFN03_10615.

Reaction sequence 2:
1. ADP => dADP. dADP + Thioredoxin disulfide + H2O <=> Thioredoxin + ADP (R02017, EC 1.17.4.1). Catalysed by ribonucleoside-diphosphate reductase alpha chain: BFN03_15740, BFN03_05120; ribonucleoside-diphosphate reductase beta chain: BFN03_03890, BFN03_05125.
2. dADP <=> dATP. ATP + dADP <=> ADP + dATP (R01137, EC 2.7.4.6). Catalysed by nucleoside-diphosphate kinase: BFN03_10615.
3. New starting compound: GDP => dGDP. dGDP + Thioredoxin disulfide + H2O <=> GDP + Thioredoxin (R02019, EC 1.17.4.1). Catalysed by ribonucleoside-diphosphate reductase alpha chain: BFN03_15740, BFN03_05120; ribonucleoside-diphosphate reductase beta chain: BFN03_03890, BFN03_05125.
4. dGDP <=> dGTP. ATP + dGDP <=> ADP + dGTP (R01857, EC 2.7.4.6). Catalysed by nucleoside-diphosphate kinase: BFN03_10615.
5. New starting compound: CDP => dCDP. dCDP + Thioredoxin disulfide + H2O <=> Thioredoxin + CDP (R02024, EC 1.17.4.1). Catalysed by ribonucleoside-diphosphate reductase alpha chain: BFN03_15740, BFN03_05120; ribonucleoside-diphosphate reductase beta chain: BFN03_03890, BFN03_05125.
6. dCDP => dCTP. ATP + dCDP <=> ADP + dCTP (R02326, EC 2.7.4.6). Catalysed by nucleoside-diphosphate kinase: BFN03_10615.
7. New starting compound: UDP => dUDP. dUDP + Thioredoxin disulfide + H2O <=> Thioredoxin + UDP (R02018, EC 1.17.4.1). Catalysed by ribonucleoside-diphosphate reductase alpha chain: BFN03_15740, BFN03_05120; ribonucleoside-diphosphate reductase beta chain: BFN03_03890, BFN03_05125.
8. dUDP => dUTP. ATP + dUDP <=> ADP + dUTP (R02331, EC 2.7.4.6). Catalysed by nucleoside-diphosphate kinase: BFN03_10615.

Reaction sequence 3 (genes listed for only part of it):
1. 5-Phospho-alpha-D-ribose 1-diphosphate + L-Glutamine => 5-Phosphoribosylamine. 5-Phosphoribosylamine + Diphosphate + L-Glutamate <=> L-Glutamine + 5-Phospho-alpha-D-ribose 1-diphosphate + H2O (R01072, EC 2.4.2.14). Catalysed by amidophosphoribosyltransferase: BFN03_14290.
2. 5-Phosphoribosylamine => 5'-Phosphoribosylglycinamide. Reaction R04144. No gene is listed for this step.
3. 5'-Phosphoribosylglycinamide => 5'-Phosphoribosyl-N-formylglycinamide. 10-Formyltetrahydrofolate + 5'-Phosphoribosylglycinamide <=> Tetrahydrofolate + 5'-Phosphoribosyl-N-formylglycinamide (R04325, EC 2.1.2.2). Catalysed by phosphoribosylglycinamide formyltransferase 1: BFN03_01510.
4. 5'-Phosphoribosyl-N-formylglycinamide => 2-(Formamido)-N1-(5'-phosphoribosyl)acetamidine. ATP + 5'-Phosphoribosyl-N-formylglycinamide + L-Glutamine + H2O <=> ADP + Orthophosphate + 2-(Formamido)-N1-(5'-phosphoribosyl)acetamidine + L-Glutamate (R04463, EC 6.3.5.3). Catalysed by phosphoribosylformylglycinamidine synthase subunit PurS: BFN03_14340; phosphoribosylformylglycinamidine synthase subunit PurQ / glutaminase: BFN03_14335.
5. 2-(Formamido)-N1-(5'-phosphoribosyl)acetamidine => Aminoimidazole ribotide. ATP + 2-(Formamido)-N1-(5'-phosphoribosyl)acetamidine <=> ADP + Orthophosphate + Aminoimidazole ribotide (R04208, EC 6.3.3.1). Catalysed by phosphoribosylformylglycinamidine cyclo-ligase: BFN03_14285.
6. Aminoimidazole ribotide => 5-Carboxyamino-1-(5-phospho-D-ribosyl)imidazole. ATP + Aminoimidazole ribotide + HCO3- <=> ADP + Orthophosphate + 5-Carboxyamino-1-(5-phospho-D-ribosyl)imidazole (R07404, EC 6.3.4.18). Catalysed by 5-(carboxyamino)imidazole ribonucleotide synthase: BFN03_04415.
7. 5-Carboxyamino-1-(5-phospho-D-ribosyl)imidazole <=> 1-(5-Phospho-D-ribosyl)-5-amino-4-imidazolecarboxylate (R07405, EC 5.4.99.18). Catalysed by 5-(carboxyamino)imidazole ribonucleotide mutase: BFN03_04420.
8. 1-(5-Phospho-D-ribosyl)-5-amino-4-imidazolecarboxylate <=> 1-(5'-Phosphoribosyl)-5-amino-4-(N-succinocarboxamide)-imidazole. ATP + 1-(5-Phospho-D-ribosyl)-5-amino-4-imidazolecarboxylate + L-Aspartate <=> ADP + Orthophosphate + 1-(5'-Phosphoribosyl)-5-amino-4-(N-succinocarboxamide)-imidazole (R04591, EC 6.3.2.6). Catalysed by phosphoribosylaminoimidazole-succinocarboxamide synthase: BFN03_14385.
9. 1-(5'-Phosphoribosyl)-5-amino-4-(N-succinocarboxamide)-imidazole <=> 1-(5'-Phosphoribosyl)-5-amino-4-imidazolecarboxamide. 1-(5'-Phosphoribosyl)-5-amino-4-(N-succinocarboxamide)-imidazole <=> Fumarate + 1-(5'-Phosphoribosyl)-5-amino-4-imidazolecarboxamide (R04559, EC 4.3.2.2). Catalysed by adenylosuccinate lyase: BFN03_14445.
10. 1-(5'-Phosphoribosyl)-5-amino-4-imidazolecarboxamide => 1-(5'-Phosphoribosyl)-5-formamido-4-imidazolecarboxamide. 10-Formyltetrahydrofolate + 1-(5'-Phosphoribosyl)-5-amino-4-imidazolecarboxamide <=> Tetrahydrofolate + 1-(5'-Phosphoribosyl)-5-formamido-4-imidazolecarboxamide (R04560, EC 2.1.2.3). Catalysed by phosphoribosylaminoimidazolecarboxamide formyltransferase / IMP cyclohydrolase: BFN03_01515.
11. 1-(5'-Phosphoribosyl)-5-formamido-4-imidazolecarboxamide <=> IMP. IMP + H2O <=> 1-(5'-Phosphoribosyl)-5-formamido-4-imidazolecarboxamide (R01127, EC 3.5.4.10). Catalysed by phosphoribosylaminoimidazolecarboxamide formyltransferase / IMP cyclohydrolase: BFN03_01515.

Reaction sequence 4 (genes listed for only part of it):
1. AMP => IMP. Reaction R00181. No gene is listed for this step.
2. IMP => Inosine. IMP + H2O <=> Inosine + Orthophosphate (R01126, EC 3.1.3.5). Catalysed by 5'-nucleotidase: BFN03_13400.
3. From the substrate of step 1: AMP => Adenosine. AMP + H2O <=> Adenosine + Orthophosphate (R00183, EC 3.1.3.5). Catalysed by 5'-nucleotidase: BFN03_13400.
4. Adenosine => Inosine. Adenosine + H2O <=> Inosine + Ammonia (R01560, EC 3.5.4.4). Catalysed by adenosine deaminase: BFN03_04125; purine-nucleoside/S-methyl-5'-thioadenosine phosphorylase / adenosine deaminase: BFN03_09485.
5. Inosine <=> Hypoxanthine. Inosine + Orthophosphate <=> Hypoxanthine + alpha-D-Ribose 1-phosphate (R01863, EC 2.4.2.1). Catalysed by purine-nucleoside phosphorylase: BFN03_04200; purine-nucleoside/S-methyl-5'-thioadenosine phosphorylase / adenosine deaminase: BFN03_09485.
6. Hypoxanthine => Xanthine. Reaction R01768 or R01769. No gene is listed for this step.
7. Xanthine => Urate. Reaction R02103 or R02107. No gene is listed for this step.

Reaction sequence 5 (genes listed for only part of it):
1. IMP => N6-(1,2-Dicarboxyethyl)-AMP. GTP + IMP + L-Aspartate <=> GDP + Orthophosphate + N6-(1,2-Dicarboxyethyl)-AMP (R01135, EC 6.3.4.4). Catalysed by adenylosuccinate synthase: BFN03_01405.
2. N6-(1,2-Dicarboxyethyl)-AMP => AMP. N6-(1,2-Dicarboxyethyl)-AMP <=> Fumarate + AMP (R01083, EC 4.3.2.2). Catalysed by adenylosuccinate lyase: BFN03_14445.
3. AMP <=> ADP. Reaction R00127 or R00333. No gene is listed for this step.
4. ADP <=> ATP. ATP + NDP <=> ADP + Nucleoside triphosphate (R00331, EC 2.7.4.6). Catalysed by nucleoside-diphosphate kinase: BFN03_10615.

Reaction sequence 6 (genes listed for only part of it):
1. GMP => Guanosine. GMP + H2O <=> Guanosine + Orthophosphate (R01227, EC 3.1.3.5). Catalysed by 5'-nucleotidase: BFN03_13400.
2. Guanosine <=> Guanine. Guanosine + Orthophosphate <=> Guanine + alpha-D-Ribose 1-phosphate (R02147, EC 2.4.2.1). Catalysed by purine-nucleoside phosphorylase: BFN03_04200; purine-nucleoside/S-methyl-5'-thioadenosine phosphorylase / adenosine deaminase: BFN03_09485.
3. Guanine => Xanthine. Guanine + H2O <=> Xanthine + Ammonia (R01676, EC 3.5.4.3). Catalysed by guanine deaminase: BFN03_17595.
4. Xanthine => Urate. Reaction R02103 or R02107. No gene is listed for this step.

Further reactions:
  (S)-Allantoin <=> Allantoate. (S)-Allantoin + H2O <=> Allantoate (R02425, EC 3.5.2.5). Catalysed by allantoinase: BFN03_18305.
  D-Ribose 5-phosphate => 5-Phospho-alpha-D-ribose 1-diphosphate. ATP + D-Ribose 5-phosphate <=> AMP + 5-Phospho-alpha-D-ribose 1-diphosphate (R01049, EC 2.7.6.1). Catalysed by ribose-phosphate pyrophosphokinase: BFN03_01890.
  Adenine => Hypoxanthine. Adenine + H2O <=> Hypoxanthine + Ammonia (R01244, EC 3.5.4.2). Catalysed by adenine deaminase: BFN03_03045.
  Hypoxanthine => IMP. IMP + Diphosphate <=> Hypoxanthine + 5-Phospho-alpha-D-ribose 1-diphosphate (R01132, EC 2.4.2.8). Catalysed by hypoxanthine phosphoribosyltransferase: BFN03_15690.
  Adenine <=> Deoxyadenosine. Deoxyadenosine + Orthophosphate <=> Adenine + 2-Deoxy-D-ribose 1-phosphate (R02557, EC 2.4.2.1). Catalysed by purine-nucleoside phosphorylase: BFN03_04200.
  dAMP <=> Deoxyadenosine. dAMP + H2O <=> Deoxyadenosine + Orthophosphate (R02088, EC 3.1.3.5). Catalysed by 5'-nucleotidase: BFN03_13400.
  Deoxyadenosine => Deoxyinosine. Deoxyadenosine + H2O <=> Deoxyinosine + Ammonia (R02556, EC 3.5.4.4). Catalysed by adenosine deaminase: BFN03_04125.
  Deoxyinosine <=> Hypoxanthine. Deoxyinosine + Orthophosphate <=> Hypoxanthine + 2-Deoxy-D-ribose 1-phosphate (R02748, EC 2.4.2.1). Catalysed by purine-nucleoside phosphorylase: BFN03_04200.
  Inosine => Hypoxanthine. Inosine + H2O <=> Hypoxanthine + D-Ribose (R01770, EC 3.2.2.1, 3.2.2.2). Catalysed by purine nucleosidase: BFN03_07735; inosine/uridine nucleosidase: rihB (BFN03_18510).
  Adenosine <=> AMP. ATP + Adenosine <=> ADP + AMP (R00185, EC 2.7.1.20). Catalysed by adenosine kinase: BFN03_09900.
  Adenosine => Adenine. Adenosine + H2O <=> Adenine + D-Ribose (R01245, EC 3.2.2.1). Catalysed by purine nucleosidase: BFN03_07735.
  Adenosine <=> Adenine. Adenosine + Orthophosphate <=> Adenine + alpha-D-Ribose 1-phosphate (R01561, EC 2.4.2.1). Catalysed by purine-nucleoside phosphorylase: BFN03_04200; purine-nucleoside/S-methyl-5'-thioadenosine phosphorylase / adenosine deaminase: BFN03_09485.
  Xanthine => Xanthosine 5'-phosphate. Xanthosine 5'-phosphate + Diphosphate <=> Xanthine + 5-Phospho-alpha-D-ribose 1-diphosphate (R02142, EC 2.4.2.8). Catalysed by hypoxanthine phosphoribosyltransferase: BFN03_15690.
  Xanthosine 5'-phosphate => Xanthosine. Xanthosine 5'-phosphate + H2O <=> Xanthosine + Orthophosphate (R02719, EC 3.1.3.5). Catalysed by 5'-nucleotidase: BFN03_13400.
  Xanthosine => Xanthine. Xanthosine + H2O <=> Xanthine + D-Ribose (R02143, EC 3.2.2.1). Catalysed by purine nucleosidase: BFN03_07735.
  Xanthosine <=> Xanthine. Xanthosine + Orthophosphate <=> Xanthine + alpha-D-Ribose 1-phosphate (R02297, EC 2.4.2.1). Catalysed by purine-nucleoside phosphorylase: BFN03_04200.
  ADP => P1,P4-Bis(5'-adenosyl)tetraphosphate. ADP + ATP <=> Orthophosphate + P1,P4-Bis(5'-adenosyl)tetraphosphate (R00126, EC 2.7.7.53). Catalysed by ATP adenylyltransferase: BFN03_06710.
  ATP => AMP. ATP + H2O <=> AMP + Diphosphate (R00087, EC 3.6.1.9). Catalysed by nucleoside triphosphate diphosphatase: BFN03_01935.
  ATP => 3',5'-Cyclic AMP. ATP <=> 3',5'-Cyclic AMP + Diphosphate (R00089, EC 4.6.1.1). Catalysed by adenylate cyclase: BFN03_00690, BFN03_12190.
  GMP => IMP. IMP + Ammonia + NADP+ <=> GMP + NADPH + H+ (R01134, EC 1.7.1.7). Catalysed by GMP reductase: BFN03_07775.
  Guanosine => Guanine. Guanosine + H2O <=> Guanine + D-Ribose (R01677, EC 3.2.2.1). Catalysed by purine nucleosidase: BFN03_07735.
  Guanine => GMP. GMP + Diphosphate <=> Guanine + 5-Phospho-alpha-D-ribose 1-diphosphate (R01229, EC 2.4.2.8). Catalysed by hypoxanthine phosphoribosyltransferase: BFN03_15690.
  dGTP => dGMP. dGTP + H2O <=> dGMP + Diphosphate (R01855, EC 3.6.1.-). Catalysed by XTP/dITP diphosphohydrolase: BFN03_10980.
  dGMP <=> Deoxyguanosine. dGMP + H2O <=> Deoxyguanosine + Orthophosphate (R01968, EC 3.1.3.5). Catalysed by 5'-nucleotidase: BFN03_13400.
  dGMP <=> dGDP. ATP + dGMP <=> ADP + dGDP (R02090, EC 2.7.4.8). Catalysed by guanylate kinase: BFN03_07340.
  N6-Succino-2-amino-2'-deoxyadenylate => dZMP. N6-Succino-2-amino-2'-deoxyadenylate <=> dZMP + Fumarate (R12851, EC 4.3.2.2). Catalysed by adenylosuccinate lyase: BFN03_14445.
  dZMP => dZDP. dZMP + ATP <=> dZDP + ADP (R12852, EC 2.7.4.8). Catalysed by guanylate kinase: BFN03_07340.
  dZDP => dZTP. dZDP + ATP <=> dZTP + ADP (R12853, EC 2.7.4.6). Catalysed by nucleoside-diphosphate kinase: BFN03_10615.
  Deoxyguanosine <=> Guanine. Deoxyguanosine + Orthophosphate <=> Guanine + 2-Deoxy-D-ribose 1-phosphate (R01969, EC 2.4.2.1). Catalysed by purine-nucleoside phosphorylase: BFN03_04200.
  dGTP => Deoxyguanosine. dGTP + H2O <=> Deoxyguanosine + Triphosphate (R01856, EC 3.1.5.1). Catalysed by dGTPase: BFN03_10250.
  GTP => GMP. GTP + H2O <=> GMP + Diphosphate (R00426, EC 3.6.1.9). Catalysed by nucleoside triphosphate diphosphatase: BFN03_01935.
  GTP => Guanosine 3'-diphosphate 5'-triphosphate. ATP + GTP <=> AMP + Guanosine 3'-diphosphate 5'-triphosphate (R00429, EC 2.7.6.5). Catalysed by GTP diphosphokinase / guanosine-3',5'-bis(diphosphate) 3'-diphosphatase: BFN03_06815.
  Guanosine 3'-diphosphate 5'-triphosphate <=> Guanosine 3',5'-bis(diphosphate). Guanosine 3'-diphosphate 5'-triphosphate + H2O <=> Guanosine 3',5'-bis(diphosphate) + Orthophosphate (R03409, EC 3.6.1.11, 3.6.1.40). Catalysed by exopolyphosphatase / guanosine-5'-triphosphate,3'-diphosphate pyrophosphatase: BFN03_12720, BFN03_01965.
  Guanosine 3',5'-bis(diphosphate) <=> GDP. Guanosine 3',5'-bis(diphosphate) + H2O <=> GDP + Diphosphate (R00336, EC 3.1.7.2). Catalysed by GTP diphosphokinase / guanosine-3',5'-bis(diphosphate) 3'-diphosphatase: BFN03_06815.
  GTP => 3',5'-Cyclic GMP. GTP <=> 3',5'-Cyclic GMP + Diphosphate (R00434, EC 4.6.1.1). Catalysed by adenylate cyclase: BFN03_00690, BFN03_12190.
  P1,P3-Bis(5'-adenosyl) triphosphate => ADP. P1,P3-Bis(5'-adenosyl) triphosphate + H2O <=> ADP + AMP (R00187, EC 3.6.1.29). Catalysed by ectonucleotide pyrophosphatase/phosphodiesterase family member 4: BFN03_03820.
  IDP <=> ITP. ATP + IDP <=> ADP + ITP (R00722, EC 2.7.4.6). Catalysed by nucleoside-diphosphate kinase: BFN03_10615.
  ITP => IMP. ITP + H2O <=> IMP + Diphosphate (R00720, EC 3.6.1.66). Catalysed by XTP/dITP diphosphohydrolase: BFN03_10980; nucleoside triphosphate diphosphatase: BFN03_01935.
  alpha-D-Ribose 1-phosphate <=> D-Ribose 5-phosphate (R01057, EC 5.4.2.2). Catalysed by phosphoglucomutase: BFN03_04925.
  XTP => Xanthosine 5'-phosphate. XTP + H2O <=> Xanthosine 5'-phosphate + Diphosphate (R02720, EC 3.6.1.66). Catalysed by XTP/dITP diphosphohydrolase: BFN03_10980.
  dIDP <=> dITP. ATP + dIDP <=> ADP + dITP (R03530, EC 2.7.4.6). Catalysed by nucleoside-diphosphate kinase: BFN03_10615.
  dITP => 2'-Deoxyinosine 5'-phosphate. dITP + H2O <=> 2'-Deoxyinosine 5'-phosphate + Diphosphate (R03531, EC 3.6.1.66). Catalysed by XTP/dITP diphosphohydrolase: BFN03_10980.
  Sulfate => Adenylyl sulfate. ATP + Sulfate <=> Diphosphate + Adenylyl sulfate (R00529, EC 2.7.7.4). Catalysed by bifunctional enzyme CysN/CysC: BFN03_11395; sulfate adenylyltransferase subunit 1: BFN03_10395; sulfate adenylyltransferase subunit 2: BFN03_10390, BFN03_11400.
  Adenylyl sulfate => 3'-Phosphoadenylyl sulfate. ATP + Adenylyl sulfate <=> ADP + 3'-Phosphoadenylyl sulfate (R00509, EC 2.7.1.25). Catalysed by bifunctional enzyme CysN/CysC: BFN03_11395.
  Adenylyl sulfate => P1,P4-Bis(5'-adenosyl)tetraphosphate. Adenylyl sulfate + ATP <=> Sulfate + P1,P4-Bis(5'-adenosyl)tetraphosphate (R01618, EC 2.7.7.53). Catalysed by ATP adenylyltransferase: BFN03_06710.

This pathway is Purine metabolism - Rhodococcus sp. WMMA185.
KEGG pathway rhw00230
Class: Metabolism > Nucleotide metabolism

Modules complete in this genome:
  Guanine ribonucleotide biosynthesis, IMP => GDP,GTP (M00050)
  Deoxyribonucleotide biosynthesis, ADP/GDP/CDP/UDP => dATP/dGTP/dCTP/dUTP (M00053)
  PRPP biosynthesis, ribose-5P => PRPP (M00005)
